One subsystem of Lactobacillus casei DSM 20011 = JCM 1134 (Tjmoutinho/Lactobacillus), a genome-scale metabolic model of Lacticaseibacillus casei DSM 20011 = JCM 1134 = ATCC 393: 111 reactions and 113 genes.
The model file names no subsystems; reactions are grouped by the subsystem or pathway that their identifiers have in BiGG, VMH, KEGG or MetaCyc, so a group may be only a fragment of its pathway.

1. hydrogenase (ubiquinone-8: 2 protons), EC 1.18.99.1
   2 H+ [cytosol] + H2 [cytosol] + Ubiquinone-8 [cytosol] => 2 H+ [extracellular] + Ubiquinol-8 [cytosol]
   Genes: 1423732_._4_._peg_._1462 or 1423732_._4_._peg_._513

2. L-methionine R-oxide transport via ABC system
   H2O [cytosol] + ATP [cytosol] + L-methionine R-oxide [extracellular] => ADP [cytosol] + Phosphate [cytosol] + H+ [cytosol] + L-methionine R-oxide [cytosol]
   Genes: (1423732_._4_._peg_._1286 or 1423732_._4_._peg_._626 or 1423732_._4_._peg_._627 or 1423732_._4_._peg_._628) and 1423732_._4_._peg_._624

3. Lead (Pb+2) ABC transporter
   H2O [cytosol] + ATP [cytosol] + Pb [cytosol] => ADP [cytosol] + Phosphate [cytosol] + H+ [cytosol] + Pb [extracellular]
   Genes: 1423732_._4_._peg_._1001 or 1423732_._4_._peg_._1222 or 1423732_._4_._peg_._2326 or 1423732_._4_._peg_._2801

4. glycine transport in/out via proton symport, EC 2.A.3.1.-
   Glycine [extracellular] + H+ [extracellular] <=> Glycine [cytosol] + H+ [cytosol]
   Genes: 1423732_._4_._peg_._2723

5. oligopeptide-transporting ATPase, EC 3.6.3.23, 3.A.1.5.-
   H2O [cytosol] + ATP [cytosol] + L-alanylglycine [extracellular] => ADP [cytosol] + Phosphate [cytosol] + H+ [cytosol] + L-alanylglycine [cytosol]
   Genes: (1423732_._4_._peg_._1894 or 1423732_._4_._peg_._719 or 1423732_._4_._peg_._911) or (1423732_._4_._peg_._1897 or 1423732_._4_._peg_._721 or 1423732_._4_._peg_._909) or (1423732_._4_._peg_._1895 or 1423732_._4_._peg_._720 or 1423732_._4_._peg_._912) or (1423732_._4_._peg_._1674 or 1423732_._4_._peg_._2526 or 1423732_._4_._peg_._2842 or 1423732_._4_._peg_._723 or 1423732_._4_._peg_._908)

6. Dipeptide transport via ABC system (ala-thr), EC 3.A.1.5.-
   H2O [cytosol] + ATP [cytosol] + ala-L-Thr-L [extracellular] => ADP [cytosol] + Phosphate [cytosol] + H+ [cytosol] + ala-L-Thr-L [cytosol]
   Genes: (1423732_._4_._peg_._1894 or 1423732_._4_._peg_._719 or 1423732_._4_._peg_._911) or (1423732_._4_._peg_._1897 or 1423732_._4_._peg_._721 or 1423732_._4_._peg_._909) or (1423732_._4_._peg_._1895 or 1423732_._4_._peg_._720 or 1423732_._4_._peg_._912) or (1423732_._4_._peg_._1674 or 1423732_._4_._peg_._2526 or 1423732_._4_._peg_._2842 or 1423732_._4_._peg_._723 or 1423732_._4_._peg_._908)

7. Dipeptide transport via ABC system (ala-glu), EC 3.A.1.5.-
   H2O [cytosol] + ATP [cytosol] + ala-L-glu-L [extracellular] => ADP [cytosol] + Phosphate [cytosol] + H+ [cytosol] + ala-L-glu-L [cytosol]
   Genes: (1423732_._4_._peg_._1894 or 1423732_._4_._peg_._719 or 1423732_._4_._peg_._911) or (1423732_._4_._peg_._1897 or 1423732_._4_._peg_._721 or 1423732_._4_._peg_._909) or (1423732_._4_._peg_._1895 or 1423732_._4_._peg_._720 or 1423732_._4_._peg_._912) or (1423732_._4_._peg_._1674 or 1423732_._4_._peg_._2526 or 1423732_._4_._peg_._2842 or 1423732_._4_._peg_._723 or 1423732_._4_._peg_._908)

8. salicin transport via PEP:Pyr PTS
   Phosphoenolpyruvate [cytosol] + Salicin [extracellular] <=> Pyruvate [cytosol] + Salicin-6P [cytosol]
   Genes: (1423732_._4_._peg_._1205 or 1423732_._4_._peg_._1475 or 1423732_._4_._peg_._1863) and (1423732_._4_._peg_._1205 or 1423732_._4_._peg_._1475 or 1423732_._4_._peg_._1863) and (1423732_._4_._peg_._1205 or 1423732_._4_._peg_._1475 or 1423732_._4_._peg_._1863) and 1423732_._4_._peg_._2310

9. D-glucosamine transport via PEP:Pyr PTS
   Phosphoenolpyruvate [cytosol] + GLUM [extracellular] <=> Pyruvate [cytosol] + D-Glucosamine phosphate [cytosol]
   Genes: 1423732_._4_._peg_._2310

10. D-fructose transport via PEP:Pyr PTS
   Phosphoenolpyruvate [cytosol] + D-Fructose [extracellular] <=> Pyruvate [cytosol] + D-fructose-1-phosphate [cytosol]
   Genes: 1423732_._4_._peg_._168 and 1423732_._4_._peg_._168 and 1423732_._4_._peg_._168 and 1423732_._4_._peg_._2310

11. mannitol transport via PEP:Pyr PTS
   Phosphoenolpyruvate [cytosol] + D-Mannitol [extracellular] <=> Pyruvate [cytosol] + D-mannitol-1-phosphate [cytosol]
   Genes: 1423732_._4_._peg_._2310 and 1423732_._4_._peg_._551 and 1423732_._4_._peg_._551 and 1423732_._4_._peg_._553

12. maltose transport via PEP:Pyr PTS
   Phosphoenolpyruvate [cytosol] + Maltose [extracellular] <=> Pyruvate [cytosol] + maltose-6-phosphate [cytosol]
   Genes: (1423732_._4_._peg_._1087 or 1423732_._4_._peg_._1088) and (1423732_._4_._peg_._1087 or 1423732_._4_._peg_._1088) and 1423732_._4_._peg_._2310

13. sucrose transport via PEP:Pyr PTS
   Phosphoenolpyruvate [cytosol] + Sucrose [extracellular] <=> Pyruvate [cytosol] + 6-Phosphosucrose [cytosol]
   Genes: 1423732_._4_._peg_._2310 and 1423732_._4_._peg_._273 and 1423732_._4_._peg_._273

14. Galactitol transport via PEP:Pyr PTS
   Phosphoenolpyruvate [cytosol] + Dulcose [extracellular] <=> Pyruvate [cytosol] + Galactitol 1-phosphate [cytosol]
   Genes: 1423732_._4_._peg_._1575 and 1423732_._4_._peg_._1576 and 1423732_._4_._peg_._1577 and 1423732_._4_._peg_._2310

15. N-Acetyl-D-glucosamine transport via PEP:Pyr PTS
   Phosphoenolpyruvate [cytosol] + N-Acetyl-D-glucosamine [extracellular] <=> Pyruvate [cytosol] + N-Acetyl-D-glucosamine 6-phosphate [cytosol]
   Genes: 1423732_._4_._peg_._2310

16. arbutin transport via PEP:Pyr PTS
   Phosphoenolpyruvate [cytosol] + Ursin [extracellular] <=> Pyruvate [cytosol] + Arbutin-6P [cytosol]
   Genes: (1423732_._4_._peg_._1205 or 1423732_._4_._peg_._1475 or 1423732_._4_._peg_._1863) and (1423732_._4_._peg_._1205 or 1423732_._4_._peg_._1475 or 1423732_._4_._peg_._1863) and (1423732_._4_._peg_._1205 or 1423732_._4_._peg_._1475 or 1423732_._4_._peg_._1863) and 1423732_._4_._peg_._2310

17. Lactose transport via PEP:Pyr PTS
   Phosphoenolpyruvate [cytosol] + LACT [extracellular] <=> Pyruvate [cytosol] + Lactose-6-phosphate [cytosol]
   Genes: 1423732_._4_._peg_._2647 or 1423732_._4_._peg_._2645 or 1423732_._4_._peg_._2647

18. D-sorbitol transport via PEP:Pyr PTS
   Phosphoenolpyruvate [cytosol] + Sorbitol [extracellular] <=> Pyruvate [cytosol] + Sorbitol 6-phosphate [cytosol]
   Genes: 1423732_._4_._peg_._1559 and 1423732_._4_._peg_._1561 and 1423732_._4_._peg_._2310

19. D-mannose transport via PEP:Pyr PTS
   Phosphoenolpyruvate [cytosol] + D-Mannose [extracellular] <=> Pyruvate [cytosol] + D-mannose-6-phosphate [cytosol]
   Genes: 1423732_._4_._peg_._2496 or ((1423732_._4_._peg_._1279 or 1423732_._4_._peg_._2494) and 1423732_._4_._peg_._2310 and 1423732_._4_._peg_._2494 and 1423732_._4_._peg_._2495)

20. D-glucose transport via PEP:Pyr PTS
   D-Glucose [extracellular] + Phosphoenolpyruvate [cytosol] <=> Pyruvate [cytosol] + D-glucose-6-phosphate [cytosol]
   Genes: 1423732_._4_._peg_._2310 or ((1423732_._4_._peg_._1087 or 1423732_._4_._peg_._1088) and (1423732_._4_._peg_._1087 or 1423732_._4_._peg_._1088))

21. trehalose transport via PEP:Pyr PTS
   Phosphoenolpyruvate [cytosol] + TRHL [extracellular] <=> Pyruvate [cytosol] + Trehalose 6-phosphate [cytosol]
   Genes: (1423732_._4_._peg_._1721 or 1423732_._4_._peg_._2252) and (1423732_._4_._peg_._1721 or 1423732_._4_._peg_._2252) and 1423732_._4_._peg_._2310

22. cellobiose transport via PEP:Pyr PTS
   Phosphoenolpyruvate [cytosol] + CELB [extracellular] <=> Pyruvate [cytosol] + cellobiose 6-phoshate [cytosol]
   Genes: ((1423732_._4_._peg_._2288 or 1423732_._4_._peg_._2505 or 1423732_._4_._peg_._708 or 1423732_._4_._peg_._732) and (1423732_._4_._peg_._2290 or 1423732_._4_._peg_._2291 or 1423732_._4_._peg_._2508 or 1423732_._4_._peg_._707 or 1423732_._4_._peg_._736)) or (1423732_._4_._peg_._1418 or 1423732_._4_._peg_._2287 or 1423732_._4_._peg_._2506 or 1423732_._4_._peg_._705)

23. Cadmium-translocating P-type ATPase, EC 3.6.3.3, 3.6.3.46, 3.A.3.-.-
   H2O [cytosol] + ATP [cytosol] + Cd2+ [cytosol] => ADP [cytosol] + Phosphate [cytosol] + H+ [cytosol] + Cd2+ [extracellular]
   Genes: 1423732_._4_._peg_._1001 or 1423732_._4_._peg_._1222 or 1423732_._4_._peg_._2326 or 1423732_._4_._peg_._2801

24. ATP phosphohydrolase (glycerol-3-phosphate-importing), EC 3.6.3.20, 7.6.2.j
   H2O [cytosol] + ATP [cytosol] + Glycerol-3-phosphate [extracellular] => ADP [cytosol] + Phosphate [cytosol] + H+ [cytosol] + Glycerol-3-phosphate [cytosol]
   Genes: 1423732_._4_._peg_._2557 or 1423732_._4_._peg_._2559 or 1423732_._4_._peg_._2558

25. H2Ot5
   H2O [cytosol] => H2O [extracellular]

26. oligopeptide-transporting ATPase, EC 3.6.3.23, 3.A.1.5.-
   H2O [cytosol] + ATP [cytosol] + Cys-Gly [extracellular] => ADP [cytosol] + Phosphate [cytosol] + H+ [cytosol] + Cys-Gly [cytosol]
   Genes: (1423732_._4_._peg_._1894 or 1423732_._4_._peg_._719 or 1423732_._4_._peg_._911) or (1423732_._4_._peg_._1897 or 1423732_._4_._peg_._721 or 1423732_._4_._peg_._909) or (1423732_._4_._peg_._1895 or 1423732_._4_._peg_._720 or 1423732_._4_._peg_._912) or (1423732_._4_._peg_._1674 or 1423732_._4_._peg_._2526 or 1423732_._4_._peg_._2842 or 1423732_._4_._peg_._723 or 1423732_._4_._peg_._908)

27. D-gluconate transport via proton symport, reversible
   H+ [extracellular] + GLCN [extracellular] <=> H+ [cytosol] + GLCN [cytosol]
   Genes: 1423732_._4_._peg_._2897

28. Ammonia transport via diffusion
   NH3 [extracellular] <=> NH3 [cytosol]
   Genes: 1423732_._4_._peg_._1745

29. hexanesulfonate transport via ABC system
   H2O [cytosol] + ATP [cytosol] + hexanesulfonate [extracellular] => ADP [cytosol] + Phosphate [cytosol] + H+ [cytosol] + hexanesulfonate [cytosol]
   Genes: 1423732_._4_._peg_._570

30. iron (II) transport via ABC system
   H2O [cytosol] + ATP [cytosol] + Fe2+ [extracellular] => ADP [cytosol] + Phosphate [cytosol] + H+ [cytosol] + Fe2+ [cytosol]
   Genes: 1423732_._4_._peg_._1253

31. oligopeptide-transporting ATPase, EC 3.6.3.23, 3.A.1.5.-
   H2O [cytosol] + ATP [cytosol] + Gly-Met [extracellular] => ADP [cytosol] + Phosphate [cytosol] + H+ [cytosol] + Gly-Met [cytosol]
   Genes: (1423732_._4_._peg_._1894 or 1423732_._4_._peg_._719 or 1423732_._4_._peg_._911) or (1423732_._4_._peg_._1897 or 1423732_._4_._peg_._721 or 1423732_._4_._peg_._909) or (1423732_._4_._peg_._1895 or 1423732_._4_._peg_._720 or 1423732_._4_._peg_._912) or (1423732_._4_._peg_._1674 or 1423732_._4_._peg_._2526 or 1423732_._4_._peg_._2842 or 1423732_._4_._peg_._723 or 1423732_._4_._peg_._908)

32. phosphate-transporting ATPase, EC 3.6.3.27, 3.A.1.7.-, 7.3.2.1
   H2O [cytosol] + ATP [cytosol] + Phosphate [extracellular] <=> ADP [cytosol] + 2 Phosphate [cytosol] + H+ [cytosol]
   Genes: (1423732_._4_._peg_._201 or 1423732_._4_._peg_._381) and (1423732_._4_._peg_._204 or 1423732_._4_._peg_._205) and 1423732_._4_._peg_._202 and 1423732_._4_._peg_._203

33. nonpolar-amino-acid-transporting ATPase, EC 3.6.3.22
   H2O [cytosol] + ATP [cytosol] + L-Methionine [extracellular] => ADP [cytosol] + Phosphate [cytosol] + L-Methionine [cytosol] + H+ [cytosol]
   Genes: (1423732_._4_._peg_._1286 or 1423732_._4_._peg_._626 or 1423732_._4_._peg_._627 or 1423732_._4_._peg_._628) and 1423732_._4_._peg_._624

34. cytochrome oxidase bo3 (ubiquinol-8: 2.5 protons)
   0.5 O2 [cytosol] + 2.5 H+ [cytosol] + Ubiquinol-8 [cytosol] => H2O [cytosol] + 2.5 H+ [extracellular] + Ubiquinone-8 [cytosol]
   Genes: (1423732_._4_._peg_._1462 or 1423732_._4_._peg_._513) and (1423732_._4_._peg_._1463 or 1423732_._4_._peg_._513)

35. Choline ABC transport
   H2O [cytosol] + ATP [cytosol] + Choline sulfate [extracellular] => ADP [cytosol] + Phosphate [cytosol] + H+ [cytosol] + Choline sulfate [cytosol]
   Genes: 1423732_._4_._peg_._1005

36. zinc transport via ABC system, EC 3.A.1.15.-, 7.2.2.s
   H2O [cytosol] + ATP [cytosol] + Zn2+ [extracellular] => ADP [cytosol] + Phosphate [cytosol] + Zn2+ [cytosol] + H+ [cytosol]
   Genes: 1423732_._4_._peg_._1638

37. choline transport via ABC system
   H2O [cytosol] + ATP [cytosol] + Choline [extracellular] => ADP [cytosol] + Phosphate [cytosol] + H+ [cytosol] + Choline [cytosol]
   Genes: 1423732_._4_._peg_._1005

38. oligopeptide-transporting ATPase, EC 3.6.3.23, 3.A.1.5.-
   H2O [cytosol] + ATP [cytosol] + ala-L-asp-L [extracellular] => ADP [cytosol] + Phosphate [cytosol] + H+ [cytosol] + ala-L-asp-L [cytosol]
   Genes: (1423732_._4_._peg_._1894 or 1423732_._4_._peg_._719 or 1423732_._4_._peg_._911) or (1423732_._4_._peg_._1897 or 1423732_._4_._peg_._721 or 1423732_._4_._peg_._909) or (1423732_._4_._peg_._1895 or 1423732_._4_._peg_._720 or 1423732_._4_._peg_._912) or (1423732_._4_._peg_._1674 or 1423732_._4_._peg_._2526 or 1423732_._4_._peg_._2842 or 1423732_._4_._peg_._723 or 1423732_._4_._peg_._908)

39. melibiose transport in via symport
   H+ [extracellular] + Melibiose [extracellular] <=> H+ [cytosol] + Melibiose [cytosol]
   Genes: 1423732_._4_._peg_._1247

40. ethanesulfonate transport via ABC system
   H2O [cytosol] + ATP [cytosol] + ethanesulfonate [extracellular] => ADP [cytosol] + Phosphate [cytosol] + H+ [cytosol] + ethanesulfonate [cytosol]
   Genes: 1423732_._4_._peg_._570

41. ATP phosphohydrolase (taurine-importing), EC 3.6.3.36, 3.A.1.17.-
   H2O [cytosol] + ATP [cytosol] + Taurine [extracellular] => ADP [cytosol] + Phosphate [cytosol] + H+ [cytosol] + Taurine [cytosol]
   Genes: 1423732_._4_._peg_._570

42. Gly-Phe ABC transporters, EC 3.A.1.5.-
   H2O [cytosol] + ATP [cytosol] + Gly-Phe [extracellular] => ADP [cytosol] + Phosphate [cytosol] + H+ [cytosol] + Gly-Phe [cytosol]
   Genes: (1423732_._4_._peg_._1894 or 1423732_._4_._peg_._719 or 1423732_._4_._peg_._911) or (1423732_._4_._peg_._1897 or 1423732_._4_._peg_._721 or 1423732_._4_._peg_._909) or (1423732_._4_._peg_._1895 or 1423732_._4_._peg_._720 or 1423732_._4_._peg_._912) or (1423732_._4_._peg_._1674 or 1423732_._4_._peg_._2526 or 1423732_._4_._peg_._2842 or 1423732_._4_._peg_._723 or 1423732_._4_._peg_._908)

43. D-serine transport via proton symport, EC 2.A.3.1.-
   H+ [extracellular] + D-Serine [extracellular] <=> H+ [cytosol] + D-Serine [cytosol]
   Genes: 1423732_._4_._peg_._2723

44. SERt2, EC 2.A.42.-.-
   L-Serine [extracellular] + H+ [extracellular] <=> L-Serine [cytosol] + H+ [cytosol]
   Genes: 1423732_._4_._peg_._2723

45. D-xylose transport in via proton symport
   H+ [extracellular] + Xylose [extracellular] <=> H+ [cytosol] + Xylose [cytosol]
   Genes: 1423732_._4_._peg_._2924

46. D-methionine transport via ABC system, EC 7.4.2.j
   H2O [cytosol] + ATP [cytosol] + D-Methionine [extracellular] => ADP [cytosol] + Phosphate [cytosol] + H+ [cytosol] + D-Methionine [cytosol]
   Genes: (1423732_._4_._peg_._1286 or 1423732_._4_._peg_._626 or 1423732_._4_._peg_._627 or 1423732_._4_._peg_._628) and 1423732_._4_._peg_._624

47. Butyro-betaine ABC transport
   H2O [cytosol] + ATP [cytosol] + Butyro-betaine [extracellular] => ADP [cytosol] + Phosphate [cytosol] + H+ [cytosol] + Butyro-betaine [cytosol]
   Genes: (1423732_._4_._peg_._2057 or 1423732_._4_._peg_._318) and (1423732_._4_._peg_._2057 or 1423732_._4_._peg_._319) and (1423732_._4_._peg_._2058 or 1423732_._4_._peg_._320)

48. Gly-Cys ABC transporters, EC 3.A.1.5.-
   H2O [cytosol] + ATP [cytosol] + Gly-Cys [extracellular] => ADP [cytosol] + Phosphate [cytosol] + H+ [cytosol] + Gly-Cys [cytosol]
   Genes: (1423732_._4_._peg_._1894 or 1423732_._4_._peg_._719 or 1423732_._4_._peg_._911) or (1423732_._4_._peg_._1897 or 1423732_._4_._peg_._721 or 1423732_._4_._peg_._909) or (1423732_._4_._peg_._1895 or 1423732_._4_._peg_._720 or 1423732_._4_._peg_._912) or (1423732_._4_._peg_._1674 or 1423732_._4_._peg_._2526 or 1423732_._4_._peg_._2842 or 1423732_._4_._peg_._723 or 1423732_._4_._peg_._908)

49. Xanthine ion-coupled transport, EC 2.A.40.-.-
   H+ [extracellular] + XAN [extracellular] <=> H+ [cytosol] + XAN [cytosol]
   Genes: 1423732_._4_._peg_._1190

50. oligopeptide-transporting ATPase, EC 3.6.3.23, 3.A.1.5.-
   H2O [cytosol] + ATP [cytosol] + Gly-Gln [extracellular] => ADP [cytosol] + Phosphate [cytosol] + H+ [cytosol] + Gly-Gln [cytosol]
   Genes: (1423732_._4_._peg_._1894 or 1423732_._4_._peg_._719 or 1423732_._4_._peg_._911) or (1423732_._4_._peg_._1897 or 1423732_._4_._peg_._721 or 1423732_._4_._peg_._909) or (1423732_._4_._peg_._1895 or 1423732_._4_._peg_._720 or 1423732_._4_._peg_._912) or (1423732_._4_._peg_._1674 or 1423732_._4_._peg_._2526 or 1423732_._4_._peg_._2842 or 1423732_._4_._peg_._723 or 1423732_._4_._peg_._908)

51. riboflavin transport in via proton symport
   H+ [extracellular] + Riboflavin [extracellular] <=> H+ [cytosol] + Riboflavin [cytosol]
   Genes: 1423732_._4_._peg_._143

52. ATP phosphohydrolase (disaccharide-importing), EC 3.6.3.18
   H2O [cytosol] + ATP [cytosol] + Amylotriose [extracellular] => ADP [cytosol] + Phosphate [cytosol] + H+ [cytosol] + Amylotriose [cytosol]
   Genes: 1423732_._4_._peg_._2679

53. D-alanine transport via proton symport, EC 2.A.3.1.-
   H+ [extracellular] + D-Alanine [extracellular] <=> H+ [cytosol] + D-Alanine [cytosol]
   Genes: 1423732_._4_._peg_._2723 or 1423732_._4_._peg_._2723

54. monosaccharide-transporting ATPase, EC 3.6.3.17
   H2O [cytosol] + ATP [cytosol] + Thyminose [extracellular] => ADP [cytosol] + Phosphate [cytosol] + H+ [cytosol] + Thyminose [cytosol]
   Genes: 1423732_._4_._peg_._1981 and 1423732_._4_._peg_._1982 and 1423732_._4_._peg_._1983

55. Maltose-ABC transport, EC 3.6.3.18, 3.6.3.19, 3.A.1.1.-
   H2O [cytosol] + ATP [cytosol] + Maltose [extracellular] => ADP [cytosol] + Phosphate [cytosol] + H+ [cytosol] + Maltose [cytosol]
   Genes: 1423732_._4_._peg_._2679

56. Isethionate transport via ABC system
   H2O [cytosol] + ATP [cytosol] + Isethionate [extracellular] => ADP [cytosol] + Phosphate [cytosol] + H+ [cytosol] + Isethionate [cytosol]
   Genes: 1423732_._4_._peg_._570

57. butanesulfonate transport via ABC system
   H2O [cytosol] + ATP [cytosol] + butanesulfonate [extracellular] => ADP [cytosol] + Phosphate [cytosol] + H+ [cytosol] + butanesulfonate [cytosol]
   Genes: 1423732_._4_._peg_._570

58. L-lysine reversible transport via proton symport
   L-Lysine [extracellular] + H+ [extracellular] <=> L-Lysine [cytosol] + H+ [cytosol]
   Genes: 1423732_._4_._peg_._1478 or 1423732_._4_._peg_._2601

59. Glycine betaine transport via ABC system, EC 3.A.1.12.-
   H2O [cytosol] + ATP [cytosol] + BET [extracellular] => ADP [cytosol] + Phosphate [cytosol] + H+ [cytosol] + BET [cytosol]
   Genes: ((1423732_._4_._peg_._2057 or 1423732_._4_._peg_._318) and (1423732_._4_._peg_._2057 or 1423732_._4_._peg_._319) and (1423732_._4_._peg_._2058 or 1423732_._4_._peg_._320)) or (1423732_._4_._peg_._2058 or 1423732_._4_._peg_._320)

60. Gly-Try ABC transporters, EC 3.A.1.5.-
   H2O [cytosol] + ATP [cytosol] + Gly-Tyr [extracellular] => ADP [cytosol] + Phosphate [cytosol] + H+ [cytosol] + Gly-Tyr [cytosol]
   Genes: (1423732_._4_._peg_._1894 or 1423732_._4_._peg_._719 or 1423732_._4_._peg_._911) or (1423732_._4_._peg_._1897 or 1423732_._4_._peg_._721 or 1423732_._4_._peg_._909) or (1423732_._4_._peg_._1895 or 1423732_._4_._peg_._720 or 1423732_._4_._peg_._912) or (1423732_._4_._peg_._1674 or 1423732_._4_._peg_._2526 or 1423732_._4_._peg_._2842 or 1423732_._4_._peg_._723 or 1423732_._4_._peg_._908)

61. ATP phosphohydrolase (ferric-ion-transporting), EC 3.6.3.30, 7.2.2.e
   H2O [cytosol] + ATP [cytosol] + fe3 [extracellular] => ADP [cytosol] + Phosphate [cytosol] + H+ [cytosol] + fe3 [cytosol]

62. Proton sodium antiport
   H+ [cytosol] + Na+ [extracellular] <=> H+ [extracellular] + Na+ [cytosol]
   Genes: 1423732_._4_._peg_._1849 or 1423732_._4_._peg_._1736 or 1423732_._4_._peg_._1736

63. manganese transport in via proton symport, EC 2.A.55.-.-
   Mn2+ [extracellular] + H+ [extracellular] => Mn2+ [cytosol] + H+ [cytosol]
   Genes: 1423732_._4_._peg_._1172 or 1423732_._4_._peg_._1698 or 1423732_._4_._peg_._2660 or 1423732_._4_._peg_._609

64. cobalt transport in/out via permease (no H+)
   Co2+ [cytosol] <=> Co2+ [extracellular]
   Genes: 1423732_._4_._peg_._1695 or 1423732_._4_._peg_._1834 or 1423732_._4_._peg_._2630 or 1423732_._4_._peg_._2767

65. arsenobetaine transport in via ABC system
   H2O [cytosol] + ATP [cytosol] + ARSENOBETAINE [extracellular] => ADP [cytosol] + Phosphate [cytosol] + H+ [cytosol] + ARSENOBETAINE [cytosol]
   Genes: (1423732_._4_._peg_._2057 or 1423732_._4_._peg_._318) and (1423732_._4_._peg_._2057 or 1423732_._4_._peg_._319) and (1423732_._4_._peg_._2058 or 1423732_._4_._peg_._320)

66. L-methionine S-oxide transport via ABC system
   H2O [cytosol] + ATP [cytosol] + L-Methionine S-oxide [extracellular] => ADP [cytosol] + Phosphate [cytosol] + H+ [cytosol] + L-Methionine S-oxide [cytosol]
   Genes: (1423732_._4_._peg_._1286 or 1423732_._4_._peg_._626 or 1423732_._4_._peg_._627 or 1423732_._4_._peg_._628) and 1423732_._4_._peg_._624

67. Mercury (Hg+2) ABC transporter
   H2O [cytosol] + ATP [cytosol] + Hg2+ [cytosol] => ADP [cytosol] + Phosphate [cytosol] + H+ [cytosol] + Hg2+ [extracellular]
   Genes: 1423732_._4_._peg_._1001 or 1423732_._4_._peg_._1222 or 1423732_._4_._peg_._2326 or 1423732_._4_._peg_._2801

68. oligopeptide-transporting ATPase, EC 3.6.3.23, 3.A.1.5.-
   H2O [cytosol] + ATP [cytosol] + Ala-Leu [extracellular] => ADP [cytosol] + Phosphate [cytosol] + H+ [cytosol] + Ala-Leu [cytosol]
   Genes: (1423732_._4_._peg_._1894 or 1423732_._4_._peg_._719 or 1423732_._4_._peg_._911) or (1423732_._4_._peg_._1897 or 1423732_._4_._peg_._721 or 1423732_._4_._peg_._909) or (1423732_._4_._peg_._1895 or 1423732_._4_._peg_._720 or 1423732_._4_._peg_._912) or (1423732_._4_._peg_._1674 or 1423732_._4_._peg_._2526 or 1423732_._4_._peg_._2842 or 1423732_._4_._peg_._723 or 1423732_._4_._peg_._908)

69. cysteate transport via ABC system
   H2O [cytosol] + ATP [cytosol] + L-Cysteate [extracellular] => ADP [cytosol] + Phosphate [cytosol] + H+ [cytosol] + L-Cysteate [cytosol]
   Genes: 1423732_._4_._peg_._570

70. oligopeptide-transporting ATPase, EC 3.6.3.23
   H2O [cytosol] + ATP [cytosol] + gly-asp-L [extracellular] => ADP [cytosol] + Phosphate [cytosol] + H+ [cytosol] + gly-asp-L [cytosol]
   Genes: (1423732_._4_._peg_._1894 or 1423732_._4_._peg_._719 or 1423732_._4_._peg_._911) or (1423732_._4_._peg_._1897 or 1423732_._4_._peg_._721 or 1423732_._4_._peg_._909) or (1423732_._4_._peg_._1895 or 1423732_._4_._peg_._720 or 1423732_._4_._peg_._912) or (1423732_._4_._peg_._1674 or 1423732_._4_._peg_._2526 or 1423732_._4_._peg_._2842 or 1423732_._4_._peg_._723 or 1423732_._4_._peg_._908)

71. MOPS transport via ABC system
   H2O [cytosol] + ATP [cytosol] + MOPS [extracellular] => ADP [cytosol] + Phosphate [cytosol] + H+ [cytosol] + MOPS [cytosol]
   Genes: 1423732_._4_._peg_._570

72. cytochrome oxidase bd (menaquinol-8: 2 protons)
   0.5 O2 [cytosol] + 2 H+ [cytosol] + Menaquinol 8 [cytosol] => H2O [cytosol] + 2 H+ [extracellular] + Menaquinone 8 [cytosol]
   Genes: (1423732_._4_._peg_._1462 or 1423732_._4_._peg_._513) or (1423732_._4_._peg_._1463 or 1423732_._4_._peg_._513)

73. Crotono-betaine ABC transport
   H2O [cytosol] + ATP [cytosol] + crotonobetaine [extracellular] => ADP [cytosol] + Phosphate [cytosol] + H+ [cytosol] + crotonobetaine [cytosol]
   Genes: (1423732_._4_._peg_._2057 or 1423732_._4_._peg_._318) and (1423732_._4_._peg_._2057 or 1423732_._4_._peg_._319) and (1423732_._4_._peg_._2058 or 1423732_._4_._peg_._320)

74. sulfoacetate transport via ABC system
   H2O [cytosol] + ATP [cytosol] + Sulfoacetate [extracellular] => ADP [cytosol] + Phosphate [cytosol] + H+ [cytosol] + Sulfoacetate [cytosol]
   Genes: 1423732_._4_._peg_._570

75. Dipeptide transport via ABC system (gly-pro-L), EC 3.A.1.5.-
   H2O [cytosol] + ATP [cytosol] + gly-pro-L [extracellular] => ADP [cytosol] + Phosphate [cytosol] + H+ [cytosol] + gly-pro-L [cytosol]
   Genes: (1423732_._4_._peg_._1894 or 1423732_._4_._peg_._719 or 1423732_._4_._peg_._911) or (1423732_._4_._peg_._1897 or 1423732_._4_._peg_._721 or 1423732_._4_._peg_._909) or (1423732_._4_._peg_._1895 or 1423732_._4_._peg_._720 or 1423732_._4_._peg_._912) or (1423732_._4_._peg_._1674 or 1423732_._4_._peg_._2526 or 1423732_._4_._peg_._2842 or 1423732_._4_._peg_._723 or 1423732_._4_._peg_._908)

76. maltohexaose transport via ABC system
   H2O [cytosol] + ATP [cytosol] + Maltohexaose [extracellular] => ADP [cytosol] + Phosphate [cytosol] + H+ [cytosol] + Maltohexaose [cytosol]
   Genes: 1423732_._4_._peg_._2679

77. Gly-Leu ABC transporters, EC 3.A.1.5.-
   H2O [cytosol] + ATP [cytosol] + Gly-Leu [extracellular] => ADP [cytosol] + Phosphate [cytosol] + H+ [cytosol] + Gly-Leu [cytosol]
   Genes: (1423732_._4_._peg_._1894 or 1423732_._4_._peg_._719 or 1423732_._4_._peg_._911) or (1423732_._4_._peg_._1897 or 1423732_._4_._peg_._721 or 1423732_._4_._peg_._909) or (1423732_._4_._peg_._1895 or 1423732_._4_._peg_._720 or 1423732_._4_._peg_._912) or (1423732_._4_._peg_._1674 or 1423732_._4_._peg_._2526 or 1423732_._4_._peg_._2842 or 1423732_._4_._peg_._723 or 1423732_._4_._peg_._908)

78. ABC-type manganese permease complex, EC 3.6.3.35, 3.A.1.15.-, 7.2.2.c
   H2O [cytosol] + ATP [cytosol] + Mn2+ [extracellular] => ADP [cytosol] + Phosphate [cytosol] + Mn2+ [cytosol] + H+ [cytosol]
   Genes: 1423732_._4_._peg_._598 and 1423732_._4_._peg_._599 and 1423732_._4_._peg_._600

79. O2 transport via diffusion
   O2 [extracellular] <=> O2 [cytosol]

80. Dipeptide transport via ABC system (gly-glu)
   H2O [cytosol] + ATP [cytosol] + gly-glu-L [extracellular] => ADP [cytosol] + Phosphate [cytosol] + H+ [cytosol] + gly-glu-L [cytosol]
   Genes: (1423732_._4_._peg_._1894 or 1423732_._4_._peg_._719 or 1423732_._4_._peg_._911) or (1423732_._4_._peg_._1897 or 1423732_._4_._peg_._721 or 1423732_._4_._peg_._909) or (1423732_._4_._peg_._1895 or 1423732_._4_._peg_._720 or 1423732_._4_._peg_._912) or (1423732_._4_._peg_._1674 or 1423732_._4_._peg_._2526 or 1423732_._4_._peg_._2842 or 1423732_._4_._peg_._723 or 1423732_._4_._peg_._908)

81. methanesulfonate transport via ABC system
   H2O [cytosol] + ATP [cytosol] + methanesulfonate [extracellular] => ADP [cytosol] + Phosphate [cytosol] + H+ [cytosol] + methanesulfonate [cytosol]
   Genes: 1423732_._4_._peg_._570

82. oligopeptide-transporting ATPase, EC 3.6.3.23, 3.A.1.5.-
   H2O [cytosol] + ATP [cytosol] + Ala-Gln [extracellular] => ADP [cytosol] + Phosphate [cytosol] + H+ [cytosol] + Ala-Gln [cytosol]
   Genes: (1423732_._4_._peg_._1894 or 1423732_._4_._peg_._719 or 1423732_._4_._peg_._911) or (1423732_._4_._peg_._1897 or 1423732_._4_._peg_._721 or 1423732_._4_._peg_._909) or (1423732_._4_._peg_._1895 or 1423732_._4_._peg_._720 or 1423732_._4_._peg_._912) or (1423732_._4_._peg_._1674 or 1423732_._4_._peg_._2526 or 1423732_._4_._peg_._2842 or 1423732_._4_._peg_._723 or 1423732_._4_._peg_._908)

83. Uracil permease, EC 2.A.40.-.-
   H+ [extracellular] + Uracil [extracellular] <=> H+ [cytosol] + Uracil [cytosol]
   Genes: 1423732_._4_._peg_._57

84. ATP phosphohydrolase (polar-amino-acid-importing), EC 3.6.3.21, 7.4.2.1
   H2O [cytosol] + ATP [cytosol] + L-Glutamine [extracellular] => ADP [cytosol] + Phosphate [cytosol] + L-Glutamine [cytosol] + H+ [cytosol]
   Genes: 1423732_._4_._peg_._1548 or 1423732_._4_._peg_._1910

85. Dipeptide transport via ABC system (met-ala), EC 3.A.1.5.-
   H2O [cytosol] + ATP [cytosol] + met-L-ala-L [extracellular] => ADP [cytosol] + Phosphate [cytosol] + H+ [cytosol] + met-L-ala-L [cytosol]
   Genes: (1423732_._4_._peg_._1894 or 1423732_._4_._peg_._719 or 1423732_._4_._peg_._911) or (1423732_._4_._peg_._1897 or 1423732_._4_._peg_._721 or 1423732_._4_._peg_._909) or (1423732_._4_._peg_._1895 or 1423732_._4_._peg_._720 or 1423732_._4_._peg_._912) or (1423732_._4_._peg_._1674 or 1423732_._4_._peg_._2526 or 1423732_._4_._peg_._2842 or 1423732_._4_._peg_._723 or 1423732_._4_._peg_._908)

86. Dipeptide transport via ABC system (gly-asn), EC 3.A.1.5.-
   H2O [cytosol] + ATP [cytosol] + gly-asn-L [extracellular] => ADP [cytosol] + Phosphate [cytosol] + H+ [cytosol] + gly-asn-L [cytosol]
   Genes: (1423732_._4_._peg_._1894 or 1423732_._4_._peg_._719 or 1423732_._4_._peg_._911) or (1423732_._4_._peg_._1897 or 1423732_._4_._peg_._721 or 1423732_._4_._peg_._909) or (1423732_._4_._peg_._1895 or 1423732_._4_._peg_._720 or 1423732_._4_._peg_._912) or (1423732_._4_._peg_._1674 or 1423732_._4_._peg_._2526 or 1423732_._4_._peg_._2842 or 1423732_._4_._peg_._723 or 1423732_._4_._peg_._908)

87. Potassium uptake, EC 1.A.1.-.-
   K+ [extracellular] <=> K+ [cytosol]
   Genes: 1423732_._4_._peg_._471

88. oligopeptide-transporting ATPase, EC 3.6.3.23, 3.A.1.5.-
   H2O [cytosol] + ATP [cytosol] + Ala-His [extracellular] => ADP [cytosol] + Phosphate [cytosol] + H+ [cytosol] + Ala-His [cytosol]
   Genes: (1423732_._4_._peg_._1894 or 1423732_._4_._peg_._719 or 1423732_._4_._peg_._911) or (1423732_._4_._peg_._1897 or 1423732_._4_._peg_._721 or 1423732_._4_._peg_._909) or (1423732_._4_._peg_._1895 or 1423732_._4_._peg_._720 or 1423732_._4_._peg_._912) or (1423732_._4_._peg_._1674 or 1423732_._4_._peg_._2526 or 1423732_._4_._peg_._2842 or 1423732_._4_._peg_._723 or 1423732_._4_._peg_._908)

89. thiamine transport via ABC system, EC 7.6.2.p
   H2O [cytosol] + ATP [cytosol] + Thiamin [extracellular] => ADP [cytosol] + Phosphate [cytosol] + H+ [cytosol] + Thiamin [cytosol]
   Genes: 1423732_._4_._peg_._1969 and 1423732_._4_._peg_._1970

90. Myo-inositol transporter 1
   H+ [extracellular] + L-Inositol [extracellular] <=> H+ [cytosol] + L-Inositol [cytosol]
   Genes: 1423732_._4_._peg_._2311

91. CO2 transporter via diffusion
   CO2 [extracellular] <=> CO2 [cytosol]

92. chlorideion transport out via diffusion
   Cl- [extracellular] => Cl- [cytosol]

93. L-tryptophan transport in via proton symport, EC 2.A.3.1.-
   L-Tryptophan [extracellular] + H+ [extracellular] => L-Tryptophan [cytosol] + H+ [cytosol]

94. L-valine transport in via proton symport
   H+ [extracellular] + L-Valine [extracellular] => H+ [cytosol] + L-Valine [cytosol]

95. Octadecanoate transport via proton symport
   H+ [extracellular] + ocdca [extracellular] => H+ [cytosol] + ocdca [cytosol]

96. sulfate transport in via proton symport, EC 2.A.53.-.-
   Sulfate [extracellular] + H+ [extracellular] => Sulfate [cytosol] + H+ [cytosol]

97. ARGt2
   L-Arginine [extracellular] + H+ [extracellular] => L-Arginine [cytosol] + H+ [cytosol]

98. calcium transport in/out via proton antiporter, EC 2.A.19.-.-
   Ca2+ [extracellular] + H+ [cytosol] => Ca2+ [cytosol] + H+ [extracellular]

99. Pantothenate sodium symporter
   PAN [extracellular] + Na+ [extracellular] => PAN [cytosol] + Na+ [cytosol]

100. Menaquinone transport
   Menaquinone 7 [extracellular] => Menaquinone 7 [cytosol]

101. spermidine transport via ABC system, EC 3.6.3.31
   H2O [cytosol] + ATP [cytosol] + Spermidine [extracellular] => ADP [cytosol] + Phosphate [cytosol] + H+ [cytosol] + Spermidine [cytosol]

102. NMN permease
   Nicotinamide ribonucleotide [extracellular] => Nicotinamide ribonucleotide [cytosol]

103. Branched chain amino acid:H+ symporter (Isoleucine)
   H+ [extracellular] + L-Isoleucine [extracellular] => H+ [cytosol] + L-Isoleucine [cytosol]

104. Heme transport via ABC system
   H2O [cytosol] + ATP [cytosol] + Heme [extracellular] => ADP [cytosol] + Phosphate [cytosol] + Heme [cytosol] + H+ [cytosol]

105. folate transport via proton simport
   H+ [extracellular] + Folate [extracellular] => H+ [cytosol] + Folate [cytosol]

106. Copper transport via ABC system
   H2O [cytosol] + ATP [cytosol] + Cu2+ [extracellular] => ADP [cytosol] + Phosphate [cytosol] + Cu2+ [cytosol] + H+ [cytosol]
   Genes: 1423732_._4_._peg_._1001 or 1423732_._4_._peg_._1222 or 1423732_._4_._peg_._2326 or 1423732_._4_._peg_._2801

107. Copper-transporting ATPase, EC 3.6.3.-, 3.6.3.4, 3.A.3.-.-
   H2O [cytosol] + ATP [cytosol] + Cu2+ [cytosol] => ADP [cytosol] + Phosphate [cytosol] + Cu2+ [extracellular] + H+ [cytosol]
   Genes: 1423732_._4_._peg_._1001 or 1423732_._4_._peg_._1222 or 1423732_._4_._peg_._2326 or 1423732_._4_._peg_._2801

108. Mg2+-importing ATPase, EC 3.6.3.2, 7.2.2.m
   H2O [cytosol] + ATP [cytosol] + Mg [extracellular] => ADP [cytosol] + Phosphate [cytosol] + H+ [cytosol] + Mg [cytosol]

109. magnesium transport in/out via permease (no H+), EC 1.A.35.-.-
   Mg [cytosol] <=> Mg [extracellular]
   Genes: 1423732_._4_._peg_._1695 or 1423732_._4_._peg_._1834 or 1423732_._4_._peg_._2630 or 1423732_._4_._peg_._2767

110. monosaccharide-transporting ATPase, EC 3.6.3.17
   H2O [cytosol] + ATP [cytosol] + D-Ribose [extracellular] => ADP [cytosol] + Phosphate [cytosol] + H+ [cytosol] + D-Ribose [cytosol]
   Genes: 1423732_._4_._peg_._1981 and 1423732_._4_._peg_._1982 and 1423732_._4_._peg_._1983

111. D-ribose transport out via ABC system, EC 3.A.1.2.-
   H2O [cytosol] + ATP [cytosol] + D-Ribose [cytosol] => ADP [cytosol] + Phosphate [cytosol] + H+ [cytosol] + D-Ribose [extracellular]
   Genes: 1423732_._4_._peg_._1981 and 1423732_._4_._peg_._1982 and 1423732_._4_._peg_._1983

Genes: 1423732_._4_._peg_._1462, 1423732_._4_._peg_._513, 1423732_._4_._peg_._1286, 1423732_._4_._peg_._626, 1423732_._4_._peg_._627, 1423732_._4_._peg_._628, 1423732_._4_._peg_._624, 1423732_._4_._peg_._1001, 1423732_._4_._peg_._1222, 1423732_._4_._peg_._2326, 1423732_._4_._peg_._2801, 1423732_._4_._peg_._2723, 1423732_._4_._peg_._1894, 1423732_._4_._peg_._719, 1423732_._4_._peg_._911, 1423732_._4_._peg_._1897, 1423732_._4_._peg_._721, 1423732_._4_._peg_._909, 1423732_._4_._peg_._1895, 1423732_._4_._peg_._720, 1423732_._4_._peg_._912, 1423732_._4_._peg_._1674, 1423732_._4_._peg_._2526, 1423732_._4_._peg_._2842, 1423732_._4_._peg_._723, 1423732_._4_._peg_._908, 1423732_._4_._peg_._1205, 1423732_._4_._peg_._1475, 1423732_._4_._peg_._1863, 1423732_._4_._peg_._2310, 1423732_._4_._peg_._168, 1423732_._4_._peg_._2557, 1423732_._4_._peg_._2559, 1423732_._4_._peg_._2558, 1423732_._4_._peg_._551, 1423732_._4_._peg_._553, 1423732_._4_._peg_._2897, 1423732_._4_._peg_._1745, 1423732_._4_._peg_._570, 1423732_._4_._peg_._1253, 1423732_._4_._peg_._1087, 1423732_._4_._peg_._1088, 1423732_._4_._peg_._201, 1423732_._4_._peg_._381, 1423732_._4_._peg_._204, 1423732_._4_._peg_._205, 1423732_._4_._peg_._202, 1423732_._4_._peg_._203, 1423732_._4_._peg_._1463, 1423732_._4_._peg_._1005, 1423732_._4_._peg_._1638, 1423732_._4_._peg_._273, 1423732_._4_._peg_._1247, 1423732_._4_._peg_._1575, 1423732_._4_._peg_._1576, 1423732_._4_._peg_._1577, 1423732_._4_._peg_._2924, 1423732_._4_._peg_._2057, 1423732_._4_._peg_._318, 1423732_._4_._peg_._319, 1423732_._4_._peg_._2058, 1423732_._4_._peg_._320, 1423732_._4_._peg_._2647, 1423732_._4_._peg_._2645, 1423732_._4_._peg_._1190, 1423732_._4_._peg_._143, 1423732_._4_._peg_._2679, 1423732_._4_._peg_._1559, 1423732_._4_._peg_._1561, 1423732_._4_._peg_._2496, 1423732_._4_._peg_._1279, 1423732_._4_._peg_._2494, 1423732_._4_._peg_._2495, 1423732_._4_._peg_._1981, 1423732_._4_._peg_._1982, 1423732_._4_._peg_._1983, 1423732_._4_._peg_._1478, 1423732_._4_._peg_._2601, 1423732_._4_._peg_._1849, 1423732_._4_._peg_._1736, 1423732_._4_._peg_._1172, 1423732_._4_._peg_._1698, 1423732_._4_._peg_._2660, 1423732_._4_._peg_._609, 1423732_._4_._peg_._1695, 1423732_._4_._peg_._1834, 1423732_._4_._peg_._2630, 1423732_._4_._peg_._2767, 1423732_._4_._peg_._1721, 1423732_._4_._peg_._2252, 1423732_._4_._peg_._598, 1423732_._4_._peg_._599, 1423732_._4_._peg_._600, 1423732_._4_._peg_._57, 1423732_._4_._peg_._1548, 1423732_._4_._peg_._1910, 1423732_._4_._peg_._471, 1423732_._4_._peg_._1969, 1423732_._4_._peg_._1970, 1423732_._4_._peg_._2288, 1423732_._4_._peg_._2505, 1423732_._4_._peg_._708, 1423732_._4_._peg_._732, 1423732_._4_._peg_._2290, 1423732_._4_._peg_._2291, 1423732_._4_._peg_._2508, 1423732_._4_._peg_._707, 1423732_._4_._peg_._736, 1423732_._4_._peg_._1418, 1423732_._4_._peg_._2287, 1423732_._4_._peg_._2506, 1423732_._4_._peg_._705, 1423732_._4_._peg_._2311

Subsystem: Transport